. (ModelSEED/MicrobiomeNotebooks): Folate biosynthesis
Organism: an organism or community that the file does not name
13 reactions and 8 genes.
The model file names no subsystems; reactions are grouped by the subsystem or pathway that their identifiers have in BiGG, VMH, KEGG or MetaCyc, so a group may be only a fragment of its pathway.

- L-Glutamine + Chorismate <=> L-Glutamate + ADC in the cytosol. chorismate:L-glutamine aminotransferase (EC 2.6.1.85), encoded by DDCNLE_06735.
- ATP + L-Glutamate + Dihydropteroate => ADP + Phosphate + H+ + Dihydrofolate in the cytosol. 7,8-dihydropteroate:L-glutamate ligase (ADP-forming) (EC 6.3.2.12, 6.3.2.17), encoded by DDCNLE_07605 and DDCNLE_07605.
- ATP + L-Glutamate + Tetrahydrofolate => ADP + Phosphate + H+ + THF-L-glutamate in the cytosol. Tetrahydrofolate:L-glutamate gamma-ligase (ADP-forming) (EC 6.3.2.17), encoded by DDCNLE_07605.
- ADC => Pyruvate + H+ + ABEE in the cytosol. 4-amino-4-deoxychorismate pyruvate-lyase (EC 4.1.3.38), no gene assigned.
- ABEE + 2-Amino-4-hydroxy-6-hydroxymethyl-7-8-dihydropteridinediphosphate => PPi + H+ + Dihydropteroate in the cytosol. 2-amino-4-hydroxy-6-hydroxymethyl-7,8-dihydropteridine-diphosphate:4-aminobenzoate 2-amino-4-hydroxydihydropteridine-6-methenyltransferase (EC 2.5.1.15), encoded by DDCNLE_10665 or DDCNLE_10675.
- ABEE + 6-hydroxymethyl dihydropterin <=> H2O + Dihydropteroate in the cytosol. 2-amino-4-hydroxy-6-hydroxymethyl-7,8-dihydropteridine:4-aminobenzoate 2-amino-4-hydroxydihydropteridine-6-methenyltransferase (EC 2.5.1.15), encoded by DDCNLE_10665 or DDCNLE_10675.
- H2O + GTP => Formamidopyrimidine nucleoside triphosphate in the cytosol. GTP 8,9-hydrolase (EC 3.5.4.16), encoded by DDCNLE_10660.
- H2O + Formamidopyrimidine nucleoside triphosphate <=> Formate + H+ + 2,5-Diaminopyrimidine nucleoside triphosphate in the cytosol. formamidopyrimidine nucleoside triphosphate amidohydrolase (EC 3.5.4.16), encoded by DDCNLE_10660.
- 2,5-Diaminopyrimidine nucleoside triphosphate <=> 2,5-Diamino-6-(5'-triphosphoryl-3',4'-trihydroxy-2'-oxopentyl)- amino-4-oxopyrimidine in the cytosol. 2,5-Diaminopyrimidine nucleoside triphosphate mutase (EC 3.5.4.16), encoded by DDCNLE_10660 or DDCNLE_04280.
- 2,5-Diamino-6-(5'-triphosphoryl-3',4'-trihydroxy-2'-oxopentyl)- amino-4-oxopyrimidine => H2O + 7,8-Dihydroneopterin 3'-triphosphate in the cytosol. 2-Amino-4-hydroxy-6-(erythro-1,2,3-trihydroxypropyl) dihydropteridine triphosphate hydrolase (EC 3.5.4.16), encoded by DDCNLE_10660 or DDCNLE_05555.
- 3 H2O + 7,8-Dihydroneopterin 3'-triphosphate => 3 Phosphate + 3 H+ + Dihydroneopterin in the cytosol. 2-Amino-4-hydroxy-6-(erythro-1,2,3-trihydroxypropyl) dihydropteridine triphosphate phosphohydrolase (alkaline optimum) (EC 3.1.3.1), no gene assigned.
- Dihydroneopterin <=> Glycolaldehyde + 6-hydroxymethyl dihydropterin in the cytosol. 2-amino-4-hydroxy-6-(D-erythro-1,2,3-trihydroxypropyl)-7,8-dihydropteridine glycolaldehyde-lyase (EC 4.1.2.25), encoded by DDCNLE_10670.
- ATP + 6-hydroxymethyl dihydropterin => AMP + H+ + 2-Amino-4-hydroxy-6-hydroxymethyl-7-8-dihydropteridinediphosphate in the cytosol. ATP:2-amino-4-hydroxy-6-hydroxymethyl-7,8-dihydropteridine 6'-pyrophosphotransferase (EC 2.7.6.3), encoded by DDCNLE_10675.

Genes: DDCNLE_10665, DDCNLE_10675, DDCNLE_10670, DDCNLE_10660, DDCNLE_05555, DDCNLE_04280, DDCNLE_06735, DDCNLE_07605